A KEGG organism pathway
Organism: Sporosarcina sp. P37 (Prokaryotes > Bacteria > Bacilli > Sporosarcina) (part 2 of 2)
Genes are placed on KEGG's reference pathway by orthology. The organism may not use every step.

[Reaction sequence 14]
5. Porphobilinogen => Hydroxymethylbilane. Reaction R00084 (SporoP37_02275), as in step 4 of reaction sequence 3.
6. Hydroxymethylbilane => Uroporphyrinogen III. Reaction R03165 (SporoP37_02270), as in step 5 of reaction sequence 3.
7. Uroporphyrinogen III => Coproporphyrinogen III. Reaction R03197 (SporoP37_13035), as in step 6 of reaction sequence 3.
8. Coproporphyrinogen III => Protoporphyrinogen IX. Coproporphyrinogen III + 2 S-Adenosyl-L-methionine <=> Protoporphyrinogen IX + 2 CO2 + 2 L-Methionine + 2 5'-Deoxyadenosine (R06895, EC 1.3.98.3). Catalysed by oxygen-independent coproporphyrinogen III oxidase: SporoP37_05500, SporoP37_16305.
9. Protoporphyrinogen IX => Protoporphyrin. Protoporphyrinogen IX + 3 Oxygen <=> Protoporphyrin + 3 Hydrogen peroxide (R03222, EC 1.3.3.4). Catalysed by protoporphyrinogen/coproporphyrinogen III oxidase: SporoP37_13045.
10. Protoporphyrin => Heme. Protoporphyrin + Fe2+ <=> Heme + 2 H+ (R00310, EC 4.98.1.1). Catalysed by protoporphyrin/coproporphyrin ferrochelatase: SporoP37_13040.

[Reaction sequence 15 (genes listed for only part of it)]
1. Chorismate <=> Isochorismate (R01717, EC 5.4.4.2). Catalysed by menaquinone-specific isochorismate synthase: SporoP37_04210.
2. Isochorismate => 2-Succinyl-5-enolpyruvyl-6-hydroxy-3-cyclohexene-1-carboxylate. Isochorismate + 2-Oxoglutarate <=> 2-Succinyl-5-enolpyruvyl-6-hydroxy-3-cyclohexene-1-carboxylate + CO2 (R08165, EC 2.2.1.9). Catalysed by 2-succinyl-5-enolpyruvyl-6-hydroxy-3-cyclohexene-1-carboxylate synthase: SporoP37_04205.
3. 2-Succinyl-5-enolpyruvyl-6-hydroxy-3-cyclohexene-1-carboxylate => (1R,6R)-6-Hydroxy-2-succinylcyclohexa-2,4-diene-1-carboxylate. 2-Succinyl-5-enolpyruvyl-6-hydroxy-3-cyclohexene-1-carboxylate <=> (1R,6R)-6-Hydroxy-2-succinylcyclohexa-2,4-diene-1-carboxylate + Pyruvate (R08166, EC 4.2.99.20). Catalysed by 2-succinyl-6-hydroxy-2,4-cyclohexadiene-1-carboxylate synthase: SporoP37_04200.
4. (1R,6R)-6-Hydroxy-2-succinylcyclohexa-2,4-diene-1-carboxylate => 2-Succinylbenzoate. 2-Succinylbenzoate + H2O <=> (1R,6R)-6-Hydroxy-2-succinylcyclohexa-2,4-diene-1-carboxylate (R04031, EC 4.2.1.113). Catalysed by o-succinylbenzoate synthase: SporoP37_03845.
5. 2-Succinylbenzoate => 2-Succinylbenzoyl-CoA. ATP + 2-Succinylbenzoate + CoA <=> AMP + Diphosphate + 2-Succinylbenzoyl-CoA (R04030, EC 6.2.1.26). Catalysed by o-succinylbenzoate---CoA ligase: SporoP37_04190.
6. 2-Succinylbenzoyl-CoA => 1,4-Dihydroxy-2-naphthoyl-CoA. 2-Succinylbenzoyl-CoA <=> 1,4-Dihydroxy-2-naphthoyl-CoA + H2O (R07263, EC 4.1.3.36). Catalysed by naphthoate synthase: SporoP37_04195.
7. 1,4-Dihydroxy-2-naphthoyl-CoA => 1,4-Dihydroxy-2-naphthoate. Reaction R07262. No gene is listed for this step.
8. 1,4-Dihydroxy-2-naphthoate + all-trans-Polyprenyl diphosphate => Demethylmenaquinol. all-trans-Polyprenyl diphosphate + 1,4-Dihydroxy-2-naphthoate <=> Demethylmenaquinol + Diphosphate + CO2 (R10757, EC 2.5.1.74). Catalysed by 1,4-dihydroxy-2-naphthoate polyprenyltransferase: SporoP37_04215.
9. Demethylmenaquinol => Menaquinol. Demethylmenaquinol + S-Adenosyl-L-methionine <=> Menaquinol + S-Adenosyl-L-homocysteine (R09736, EC 2.1.1.163). Catalysed by demethylmenaquinone methyltransferase / 2-methoxy-6-polyprenyl-1,4-benzoquinol methylase: SporoP37_15445.

[Reaction sequence 16 (genes listed for only part of it)]
1. Malonyl-[acyl-carrier protein] => Malonyl-[acp] methyl ester. Reaction R09543. No gene is listed for this step.
2. Malonyl-[acp] methyl ester => 3-Ketoglutaryl-[acp] methyl ester. Malonyl-[acp] methyl ester + Malonyl-[acyl-carrier protein] <=> 3-Ketoglutaryl-[acp] methyl ester + CO2 + Acyl-carrier protein (R10115, EC 2.3.1.179). Catalysed by 3-oxoacyl-[acyl-carrier-protein] synthase II: SporoP37_13475.
3. 3-Ketoglutaryl-[acp] methyl ester => 3-Hydroxyglutaryl-[acp] methyl ester. 3-Ketoglutaryl-[acp] methyl ester + NADPH + H+ <=> 3-Hydroxyglutaryl-[acp] methyl ester + NADP+ (R10116, EC 1.1.1.100). Catalysed by 3-oxoacyl-[acyl-carrier protein] reductase: SporoP37_03475, SporoP37_14915, SporoP37_16615, SporoP37_16645.
4. 3-Hydroxyglutaryl-[acp] methyl ester => Enoylglutaryl-[acp] methyl ester. 3-Hydroxyglutaryl-[acp] methyl ester <=> Enoylglutaryl-[acp] methyl ester + H2O (R10117, EC 4.2.1.59). Catalysed by 3-hydroxyacyl-[acyl-carrier-protein] dehydratase: SporoP37_12040.
5. Enoylglutaryl-[acp] methyl ester => Glutaryl-[acp] methyl ester. Enoylglutaryl-[acp] methyl ester + NADPH + H+ <=> Glutaryl-[acp] methyl ester + NADP+ (R10118, EC 1.3.1.10). Catalysed by enoyl-[acyl-carrier protein] reductase I: SporoP37_03945.
6. Glutaryl-[acp] methyl ester => 3-Ketopimeloyl-[acp] methyl ester. Glutaryl-[acp] methyl ester + Malonyl-[acyl-carrier protein] <=> 3-Ketopimeloyl-[acp] methyl ester + CO2 + Acyl-carrier protein (R10119, EC 2.3.1.179). Catalysed by 3-oxoacyl-[acyl-carrier-protein] synthase II: SporoP37_13475.
7. 3-Ketopimeloyl-[acp] methyl ester => 3-Hydroxypimeloyl-[acp] methyl ester. 3-Ketopimeloyl-[acp] methyl ester + NADPH + H+ <=> 3-Hydroxypimeloyl-[acp] methyl ester + NADP+ (R10120, EC 1.1.1.100). Catalysed by 3-oxoacyl-[acyl-carrier protein] reductase: SporoP37_03475, SporoP37_14915, SporoP37_16615, SporoP37_16645.
8. 3-Hydroxypimeloyl-[acp] methyl ester => Enoylpimeloyl-[acp] methyl ester. 3-Hydroxypimeloyl-[acp] methyl ester <=> Enoylpimeloyl-[acp] methyl ester + H2O (R10121, EC 4.2.1.59). Catalysed by 3-hydroxyacyl-[acyl-carrier-protein] dehydratase: SporoP37_12040.
9. Enoylpimeloyl-[acp] methyl ester => Pimeloyl-[acyl-carrier protein] methyl ester. Enoylpimeloyl-[acp] methyl ester + NADPH + H+ <=> Pimeloyl-[acyl-carrier protein] methyl ester + NADP+ (R10122, EC 1.3.1.10). Catalysed by enoyl-[acyl-carrier protein] reductase I: SporoP37_03945.
10. Pimeloyl-[acyl-carrier protein] methyl ester => Pimeloyl-[acyl-carrier protein]. Reaction R09725. No gene is listed for this step.

[Reaction sequence 17 (genes listed for only part of it)]
1. Uroporphyrinogen III => Precorrin 2. Reaction R03194 (SporoP37_05925, SporoP37_08120), as in step 6 of reaction sequence 4.
2. Precorrin 2 => Precorrin 3A. S-Adenosyl-L-methionine + Precorrin 2 <=> S-Adenosyl-L-homocysteine + Precorrin 3A + H+ (R03948, EC 2.1.1.130). Catalysed by precorrin-2/cobalt-factor-2 C20-methyltransferase: SporoP37_08145.
3. Precorrin 3A => Precorrin 3B. Reaction R05217. No gene is listed for this step.
4. Precorrin 3B => Precorrin 4. Reaction R05180. No gene is listed for this step.
5. Precorrin 4 => Precorrin 5. S-Adenosyl-L-methionine + Precorrin 4 <=> S-Adenosyl-L-homocysteine + Precorrin 5 (R05181, EC 2.1.1.133). Catalysed by precorrin-4/cobalt-precorrin-4 C11-methyltransferase: SporoP37_08140.
6. Precorrin 5 => Precorrin 6X. Reaction R05219. No gene is listed for this step.
7. Precorrin 6X => Precorrin 6Y. Precorrin 6Y + NADP+ <=> Precorrin 6X + NADPH + H+ (R05150, EC 1.3.1.54). Catalysed by precorrin-6A/cobalt-precorrin-6A reductase: SporoP37_08165.
8. Precorrin 6Y => Precorrin 8X. 2 S-Adenosyl-L-methionine + Precorrin 6Y <=> 2 S-Adenosyl-L-homocysteine + Precorrin 8X + CO2 (R05149, EC 2.1.1.132). Catalysed by precorrin-6B C5,15-methyltransferase / cobalt-precorrin-6B C5,C15-methyltransferase: SporoP37_08150.
9. Precorrin 8X <=> Hydrogenobyrinate (R05177, EC 5.4.99.61). Catalysed by precorrin-8X/cobalt-precorrin-8 methylmutase: SporoP37_08160.
10. Hydrogenobyrinate => Hydrogenobyrinate a,c diamide. Hydrogenobyrinate + 2 L-Glutamine + 2 ATP + 2 H2O <=> Hydrogenobyrinate a,c diamide + 2 Orthophosphate + 2 L-Glutamate + 2 ADP (R05224, EC 6.3.5.9). Catalysed by cobyrinic acid a,c-diamide synthase: SporoP37_08130.
11. Hydrogenobyrinate a,c diamide => Cob(II)yrinate a,c diamide. Reaction R05227. No gene is listed for this step.

[Reaction sequence 18 (genes listed for only part of it)]
1. Sulfur-carrier protein => Adenylyl-[sulfur-carrier protein]. Sulfur-carrier protein + ATP <=> Adenylyl-[sulfur-carrier protein] + Diphosphate (R07459, EC 2.7.7.73). Catalysed by sulfur carrier protein ThiS adenylyltransferase: SporoP37_10790.
2. Adenylyl-[sulfur-carrier protein] => Thiocarboxy-[sulfur-carrier protein]. [Enzyme]-S-sulfanylcysteine + Adenylyl-[sulfur-carrier protein] + Reduced acceptor <=> AMP + Thiocarboxy-[sulfur-carrier protein] + [Enzyme]-cysteine + Acceptor (R07461, EC 2.8.1.4). Catalysed by tRNA uracil 4-sulfurtransferase: SporoP37_03055.
3. New starting compound: Glycine => Iminoglycine. Glycine + Oxygen <=> Iminoglycine + Hydrogen peroxide (R07463, EC 1.4.3.19). Catalysed by glycine oxidase: SporoP37_12305.
4. 1-Deoxy-D-xylulose 5-phosphate + Iminoglycine + Thiocarboxy-[sulfur-carrier protein] => 2-[(2R,5Z)-2-Carboxy-4-methylthiazol-5(2H)-ylidene]ethyl phosphate. 1-Deoxy-D-xylulose 5-phosphate + Iminoglycine + Thiocarboxy-[sulfur-carrier protein] <=> 2-[(2R,5Z)-2-Carboxy-4-methylthiazol-5(2H)-ylidene]ethyl phosphate + Sulfur-carrier protein + 2 H2O (R10247, EC 2.8.1.10). Catalysed by thiazole synthase: SporoP37_10795.
5. 2-[(2R,5Z)-2-Carboxy-4-methylthiazol-5(2H)-ylidene]ethyl phosphate => 2-(2-Carboxy-4-methylthiazol-5-yl)ethyl phosphate. Reaction R09977. No gene is listed for this step.
6. New starting compound: Aminoimidazole ribotide => 4-Amino-2-methyl-5-(phosphooxymethyl)pyrimidine. Aminoimidazole ribotide + S-Adenosyl-L-methionine <=> 4-Amino-2-methyl-5-(phosphooxymethyl)pyrimidine + 5'-Deoxyadenosine + L-Methionine + Formate + CO (R03472, EC 4.1.99.17). Catalysed by phosphomethylpyrimidine synthase: SporoP37_12325.
7. 4-Amino-2-methyl-5-(phosphooxymethyl)pyrimidine => 4-Amino-5-hydroxymethyl-2-methylpyrimidine diphosphate. ATP + 4-Amino-2-methyl-5-(phosphooxymethyl)pyrimidine <=> ADP + 4-Amino-5-hydroxymethyl-2-methylpyrimidine diphosphate (R04509, EC 2.7.4.7). Catalysed by hydroxymethylpyrimidine/phosphomethylpyrimidine kinase: SporoP37_08575.
8. 4-Amino-5-hydroxymethyl-2-methylpyrimidine diphosphate + 2-(2-Carboxy-4-methylthiazol-5-yl)ethyl phosphate => Thiamin monophosphate. 4-Amino-5-hydroxymethyl-2-methylpyrimidine diphosphate + 2-(2-Carboxy-4-methylthiazol-5-yl)ethyl phosphate <=> Thiamin monophosphate + Diphosphate + CO2 (R10712, EC 2.5.1.3). Catalysed by thiamine-phosphate pyrophosphorylase: SporoP37_08580.
9. Thiamin monophosphate => Thiamin diphosphate. Reaction R00617. No gene is listed for this step.

[Reaction sequence 19]
1. L-Glutamine => Carbamoyl phosphate. 2 ATP + L-Glutamine + HCO3- + H2O <=> 2 ADP + Orthophosphate + L-Glutamate + Carbamoyl phosphate (R00575, EC 6.3.5.5). Catalysed by carbamoyl-phosphate synthase large subunit: SporoP37_14315; carbamoyl-phosphate synthase small subunit: SporoP37_14310.
2. Carbamoyl phosphate => N-Carbamoyl-L-aspartate. Carbamoyl phosphate + L-Aspartate <=> Orthophosphate + N-Carbamoyl-L-aspartate (R01397, EC 2.1.3.2). Catalysed by aspartate carbamoyltransferase catalytic subunit: SporoP37_14300.
3. N-Carbamoyl-L-aspartate => (S)-Dihydroorotate. (S)-Dihydroorotate + H2O <=> N-Carbamoyl-L-aspartate (R01993, EC 3.5.2.3). Catalysed by dihydroorotase: SporoP37_14305.
4. (S)-Dihydroorotate => Orotate. (S)-Dihydroorotate + NAD+ <=> Orotate + H+ + NADH (R01869, EC 1.3.1.14). Catalysed by dihydroorotate dehydrogenase electron transfer subunit: SporoP37_14320; dihydroorotate dehydrogenase (NAD+) catalytic subunit: SporoP37_14325.
5. Orotate + 5-Phospho-alpha-D-ribose 1-diphosphate => Orotidine 5'-phosphate. Orotidine 5'-phosphate + Diphosphate <=> Orotate + 5-Phospho-alpha-D-ribose 1-diphosphate (R01870, EC 2.4.2.10). Catalysed by orotate phosphoribosyltransferase: SporoP37_14335.
6. Orotidine 5'-phosphate => UMP. Orotidine 5'-phosphate <=> UMP + CO2 (R00965, EC 4.1.1.23). Catalysed by orotidine-5'-phosphate decarboxylase: SporoP37_14330.

[Reaction sequence 20 (genes listed for only part of it)]
1. L-Tryptophan => L-Formylkynurenine. L-Tryptophan + Oxygen <=> L-Formylkynurenine (R00678, EC 1.13.11.11). Catalysed by tryptophan 2,3-dioxygenase: SporoP37_08785.
2. L-Formylkynurenine => L-Kynurenine. L-Formylkynurenine + H2O <=> Formate + L-Kynurenine (R01959, EC 3.5.1.9). Catalysed by arylformamidase: SporoP37_08790.
3. L-Kynurenine => 3-Hydroxy-L-kynurenine. Reaction R01960. No gene is listed for this step.
4. 3-Hydroxy-L-kynurenine => 3-Hydroxyanthranilate. 3-Hydroxy-L-kynurenine + H2O <=> 3-Hydroxyanthranilate + L-Alanine (R02668, EC 3.7.1.3). Catalysed by kynureninase: SporoP37_08795.
5. 3-Hydroxyanthranilate => 2-Amino-3-carboxymuconate semialdehyde. Reaction R02665. No gene is listed for this step.
6. 2-Amino-3-carboxymuconate semialdehyde => Quinolinate. Quinolinate + H2O <=> 2-Amino-3-carboxymuconate semialdehyde (R04293). Non-enzymatic.
7. Quinolinate => Nicotinate D-ribonucleotide. Reaction R03348 (SporoP37_16105), as in step 3 of reaction sequence 6.
8. Nicotinate D-ribonucleotide => Deamino-NAD+. Reaction R03005 (nadD), as in step 4 of reaction sequence 6.
9. Deamino-NAD+ => NAD+. Reaction R00189 (SporoP37_06570), as in step 5 of reaction sequence 6.

[Reaction sequence 21 (genes listed for only part of it)]
1. IMP => N6-(1,2-Dicarboxyethyl)-AMP. Reaction R01135. No gene is listed for this step.
2. N6-(1,2-Dicarboxyethyl)-AMP => AMP. Reaction R01083. No gene is listed for this step.
3. AMP => ADP. ATP + AMP <=> 2 ADP (R00127, EC 2.7.4.3). Catalysed by adenylate kinase: SporoP37_08235.
4. ADP => ATP. ATP + NDP <=> ADP + Nucleoside triphosphate (R00331, EC 2.7.4.6). Catalysed by nucleoside-diphosphate kinase: SporoP37_15455.

[Further reactions]
  2-Methoxy-6-all-trans-polyprenyl-1,4-benzoquinol => 5-Methoxy-2-methyl-3-(all-trans-polyprenyl)benzene-1,4-diol. S-Adenosyl-L-methionine + 2-Methoxy-6-all-trans-polyprenyl-1,4-benzoquinol <=> S-Adenosyl-L-homocysteine + 5-Methoxy-2-methyl-3-(all-trans-polyprenyl)benzene-1,4-diol (R09737, EC 2.1.1.201). Catalysed by demethylmenaquinone methyltransferase / 2-methoxy-6-polyprenyl-1,4-benzoquinol methylase: SporoP37_15445.
  2-Oxo-3-hydroxy-4-phosphobutanoate <=> O-Phospho-4-hydroxy-L-threonine. O-Phospho-4-hydroxy-L-threonine + 2-Oxoglutarate <=> 2-Oxo-3-hydroxy-4-phosphobutanoate + L-Glutamate (R05085, EC 2.6.1.52). Catalysed by phosphoserine aminotransferase: SporoP37_15075.
  Thiamin monophosphate => Thiamine. Thiamin monophosphate + H2O <=> Thiamine + Orthophosphate (R02135, EC 3.1.3.1). Catalysed by alkaline phosphatase: SporoP37_10995.
  Thiamine => Thiamin diphosphate. ATP + Thiamine <=> AMP + Thiamin diphosphate (R00619, EC 2.7.6.2). Catalysed by thiamine pyrophosphokinase: SporoP37_14400.
  Dethiobiotin => Biotin. Dethiobiotin + Sulfur donor + 2 S-Adenosyl-L-methionine + 2 e- + 2 H+ <=> Biotin + 2 L-Methionine + 2 5'-Deoxyadenosine (R01078, EC 2.8.1.6). Catalysed by biotin synthase: SporoP37_08500.
  3-Aminopropanal => beta-Alanine. 3-Aminopropanal + NAD+ + H2O <=> beta-Alanine + NADH + H+ (R00904, EC 1.2.1.3). Catalysed by aldehyde dehydrogenase (NAD+): SporoP37_01190, SporoP37_09290, SporoP37_13750.
  [Lipoyl-carrier protein E2]-N6-octanoyl-L-lysine => Enzyme N6-(dihydrolipoyl)lysine. [Lipoyl-carrier protein E2]-N6-octanoyl-L-lysine + [Fe-S] cluster scaffold protein carrying a [4Fe-4S]2+ cluster + 2 S-Adenosyl-L-methionine + 2 Reduced [2Fe-2S] ferredoxin + 8 H+ <=> Enzyme N6-(dihydrolipoyl)lysine + [Fe-S] cluster scaffold protein + 2 Hydrogen sulfide + 4 Fe2+ + 2 L-Methionine + 2 5'-Deoxyadenosine + 2 Oxidized [2Fe-2S] ferredoxin (R12423, EC 2.8.1.8). Catalysed by lipoyl synthase: SporoP37_04530.
  L-Glutamate => gamma-L-Glutamyl-L-cysteine. ATP + L-Glutamate + L-Cysteine <=> ADP + Orthophosphate + gamma-L-Glutamyl-L-cysteine (R00894, EC 6.3.2.2). Catalysed by glutamate---cysteine ligase: SporoP37_09440.
  D-Ribose 5-phosphate + D-Glyceraldehyde 3-phosphate + L-Glutamine => Pyridoxal phosphate. D-Ribose 5-phosphate + D-Glyceraldehyde 3-phosphate + L-Glutamine <=> Pyridoxal phosphate + L-Glutamate + 3 H2O + Orthophosphate (R10089, EC 4.3.3.6). Catalysed by pyridoxal 5'-phosphate synthase pdxS subunit: SporoP37_09680.
  4-Amino-4-deoxychorismate => 4-Aminobenzoate. 4-Amino-4-deoxychorismate <=> 4-Aminobenzoate + Pyruvate (R05553, EC 4.1.3.38). Catalysed by 4-amino-4-deoxychorismate lyase: SporoP37_10115.
  Phylloquinone => Phylloquinol. Phylloquinone + NADH + H+ <=> Phylloquinol + NAD+ (R03816, EC 1.6.5.2). Catalysed by NAD(P)H dehydrogenase (quinone): SporoP37_06700, SporoP37_10295.
  Heme => Heme O. Heme + H2O + trans,trans-Farnesyl diphosphate <=> Heme O + Diphosphate (R07411, EC 2.5.1.141). Catalysed by heme o synthase: SporoP37_03860, SporoP37_13985.
  Heme O => Heme A. Heme O + H2O + 2 Acceptor <=> Heme A + 2 Reduced acceptor (R07412, EC 1.17.99.9). Catalysed by heme a synthase: SporoP37_13980.
  GTP => 7,8-Dihydroneopterin 3'-triphosphate. GTP + H2O <=> 7,8-Dihydroneopterin 3'-triphosphate + Formate (R00424, EC 3.5.4.16). Catalysed by GTP cyclohydrolase IA: SporoP37_15430.
  4-Methyl-5-(2-phosphooxyethyl)thiazole + 4-Amino-5-hydroxymethyl-2-methylpyrimidine diphosphate => Thiamin monophosphate. 4-Amino-5-hydroxymethyl-2-methylpyrimidine diphosphate + 4-Methyl-5-(2-phosphooxyethyl)thiazole <=> Diphosphate + Thiamin monophosphate (R03223, EC 2.5.1.3). Catalysed by thiamine-phosphate pyrophosphorylase: SporoP37_08580.
  Menaquinone => Menaquinol. Menaquinone + H+ + NADH <=> Menaquinol + NAD+ (R02964, EC 1.6.5.2). Catalysed by NAD(P)H dehydrogenase (quinone): SporoP37_06700, SporoP37_10295.
  NAD+ => NADP+. ATP + NAD+ <=> ADP + NADP+ (R00104, EC 2.7.1.23). Catalysed by NAD+ kinase: SporoP37_03040, SporoP37_13530.
  Dihydrofolate <=> Folate. Dihydrofolate + NAD+ <=> Folate + NADH + H+ (R02235, EC 1.5.1.3). Catalysed by dihydrofolate reductase: SporoP37_01375.
  Folate => Tetrahydrofolate. Tetrahydrofolate + 2 NAD+ <=> Folate + 2 NADH + 2 H+ (R00937, EC 1.5.1.3). Catalysed by dihydrofolate reductase: SporoP37_01375.
  Tetrahydrofolate <=> THF-L-glutamate. ATP + Tetrahydrofolate + L-Glutamate <=> ADP + Orthophosphate + THF-L-glutamate (R00942, EC 6.3.2.17). Catalysed by dihydrofolate synthase / folylpolyglutamate synthase: SporoP37_02210.
  Folate => Tetrahydrofolate. Tetrahydrofolate + 2 NADP+ <=> Folate + 2 NADPH + 2 H+ (R00940, EC 1.5.1.3). Catalysed by dihydrofolate reductase: SporoP37_01375.
  Dihydrofolate <=> Folate. Dihydrofolate + NADP+ <=> Folate + NADPH + H+ (R02236, EC 1.5.1.3). Catalysed by dihydrofolate reductase: SporoP37_01375.
  Thiamine => 5-(2-Hydroxyethyl)-4-methylthiazole + 4-Amino-5-hydroxymethyl-2-methylpyrimidine. Thiamine + H2O <=> 4-Amino-5-hydroxymethyl-2-methylpyrimidine + 5-(2-Hydroxyethyl)-4-methylthiazole + H+ (R02133, EC 3.5.99.2). Catalysed by thiaminase (transcriptional activator TenA): SporoP37_08015.
  4-Amino-5-hydroxymethyl-2-methylpyrimidine => 4-Amino-2-methyl-5-(phosphooxymethyl)pyrimidine. ATP + 4-Amino-5-hydroxymethyl-2-methylpyrimidine <=> ADP + 4-Amino-2-methyl-5-(phosphooxymethyl)pyrimidine (R03471, EC 2.7.1.49). Catalysed by hydroxymethylpyrimidine/phosphomethylpyrimidine kinase: SporoP37_08575.
  5-(2-Hydroxyethyl)-4-methylthiazole => 4-Methyl-5-(2-phosphooxyethyl)thiazole. ATP + 5-(2-Hydroxyethyl)-4-methylthiazole <=> ADP + 4-Methyl-5-(2-phosphooxyethyl)thiazole (R04448, EC 2.7.1.50). Catalysed by hydroxyethylthiazole kinase: SporoP37_08570.
  Enzyme N6-(dihydrolipoyl)lysine <=> Enzyme N6-(lipoyl)lysine. Enzyme N6-(dihydrolipoyl)lysine + NAD+ <=> Enzyme N6-(lipoyl)lysine + NADH + H+ (R07618, EC 1.8.1.4). Catalysed by dihydrolipoyl dehydrogenase: SporoP37_00845, SporoP37_01495, SporoP37_13910.
  Pyridoxal <=> Pyridoxal phosphate. ATP + Pyridoxal <=> ADP + Pyridoxal phosphate (R00174, EC 2.7.1.35). Catalysed by pyridoxine kinase: SporoP37_00975, SporoP37_11590.
  L-Methionine => S-Adenosyl-L-methionine. Orthophosphate + Diphosphate + S-Adenosyl-L-methionine <=> ATP + L-Methionine + H2O (R00177, EC 2.5.1.6). Catalysed by S-adenosylmethionine synthetase: SporoP37_04120.
  Nicotinate => Nicotinate D-ribonucleotide. Nicotinate D-ribonucleotide + Diphosphate + ADP + Orthophosphate <=> Nicotinate + 5-Phospho-alpha-D-ribose 1-diphosphate + ATP + H2O + H+ (R01724, EC 6.3.4.21). Catalysed by nicotinate phosphoribosyltransferase: SporoP37_06575.
  Cob(I)alamin => Cobamide coenzyme. ATP + Cob(I)alamin <=> Triphosphate + Cobamide coenzyme (R01492, EC 2.5.1.17). Catalysed by cob(I)alamin adenosyltransferase: SporoP37_11735; cob(I)alamin adenosyltransferase: SporoP37_08110.
  Pyridoxine <=> Pyridoxine phosphate. ATP + Pyridoxine <=> ADP + Pyridoxine phosphate (R01909, EC 2.7.1.35). Catalysed by pyridoxine kinase: SporoP37_00975, SporoP37_11590.
  L-Cysteine => [Enzyme]-S-sulfanylcysteine. [Enzyme]-cysteine + L-Cysteine <=> [Enzyme]-S-sulfanylcysteine + L-Alanine (R07460, EC 2.8.1.7). Catalysed by cysteine desulfurase: SporoP37_03060, SporoP37_16100, SporoP37_16145.
  Reduced FMN => Dimethylbenzimidazole. Reduced FMN + Oxygen <=> Dimethylbenzimidazole + D-Erythrose 4-phosphate + H2O (R09083, EC 1.13.11.79). Catalysed by 5,6-dimethylbenzimidazole synthase: SporoP37_00980.
  Octanoic acid => [Lipoyl-carrier protein E2]-N6-octanoyl-L-lysine. ATP + Octanoic acid + Lipoyl-carrier protein E2 <=> [Lipoyl-carrier protein E2]-N6-octanoyl-L-lysine + AMP + Diphosphate (R12429, EC 6.3.1.20). Catalysed by lipoate---protein ligase: SporoP37_13055.
  7,8-Dihydrobiopterin => Tetrahydrobiopterin. Tetrahydrobiopterin + NADP+ <=> 7,8-Dihydrobiopterin + NADPH + H+ (R11765, EC 1.5.1.3). Catalysed by dihydrofolate reductase: SporoP37_01375.
  THF-polyglutamate <=> THF-polyglutamate. ATP + THF-polyglutamate(n) + L-Glutamate <=> ADP + Orthophosphate + THF-polyglutamate(n+1) (R04241, EC 6.3.2.17). Catalysed by dihydrofolate synthase / folylpolyglutamate synthase: SporoP37_02210.

This pathway is Biosynthesis of cofactors - Sporosarcina sp. P37.
KEGG pathway spop01240

[Modules complete in this genome]
  Riboflavin biosynthesis, plants and bacteria, GTP => riboflavin/FMN/FAD (M00125)
  Tetrahydrofolate biosynthesis, GTP => THF (M00126)
  Pyrimidine ribonucleotide biosynthesis, UMP => UDP/UTP,CDP/CTP (M00052)
  C1-unit interconversion, prokaryotes (M00140)
  NAD biosynthesis, aspartate => quinolinate => NAD (M00115)
  Pantothenate biosynthesis, valine/L-aspartate => pantothenate (M00119)
  Coenzyme A biosynthesis, pantothenate => CoA (M00120)
  Cobalamin biosynthesis, cobyrinate a,c-diamide => cobalamin (M00122)
  Siroheme biosynthesis, glutamyl-tRNA => siroheme (M00846)
  Lipoic acid biosynthesis, animals and bacteria, octanoyl-ACP => dihydrolipoyl-H => dihydrolipoyl-E2 (M00883)
  Molybdenum cofactor biosynthesis, GTP => molybdenum cofactor (M00880)
  Heme biosynthesis, bacteria, glutamyl-tRNA => coproporphyrin III => heme (M00926)
